One subsystem of 1196169.3 (emmamglass/PATHGENN), a genome-scale metabolic model of Listeria monocytogenes serotype 1/2a str. 10-0933: 15 reactions and 21 genes.
The model file names no subsystems; reactions are grouped by the subsystem or pathway that their identifiers have in BiGG, VMH, KEGG or MetaCyc, so a group may be only a fragment of its pathway.
The model names genes by KEGG entries, such as dex:HWD60_13890. These are probably homologs, not this organism's own genes.

- (3S)-3-Hydroxyadipyl-CoA ⇌ 5-Carboxy-2-pentenoyl-CoA + H2O in the cytosol. 2,3-Dehydroadipyl-Coa Hydratase (EC 4.2.1.17), encoded by dex:HWD60_13890.
- Hippurate + H2O ⇌ Benzoate + Glycine in the cytosol. N-Benzoylglycine amidohydrolase (EC 3.5.1.32), encoded by pao:Pat9b_5808 or alf:CFBP5473_01415.
- NAD + CoA + Acetaldehyde ⇌ NADH + Acetyl-CoA + H+ in the cytosol. Acetaldehyde Dehydrogenase (Acetylating) (EC 1.2.1.10), encoded by lmt:LMRG_01332 or lmn:LM5578_1252.
- Acetyl-CoA + Succinyl-CoA ⇌ 3-Oxoadipyl-CoA + CoA in the cytosol. Succinyl-CoA:acetyl-CoA C-acyltransferase (EC 2.3.1.-, 2.3.1.16, 2.3.1.174), no gene assigned.
- (3S)-3-Hydroxyadipyl-CoA + NAD ⇌ NADH + H+ + 3-Oxoadipyl-CoA in the cytosol. (S)-3-hydroxyacyl-CoA:NAD+ oxidoreductase (EC 1.1.1.157, 1.1.1.35), no gene assigned.
- (E)-Cinnamate + NADH + H+ ⇌ Phenylpropanoate + NAD in the cytosol. Phenylpropanoate:NAD+ delta2-oxidoreductase (EC 1.3.1.31), encoded by amo:Anamo_0184 or tep:TepRe1_1798.
- Caffeoyl-CoA + S-Adenosyl-L-methionine ⇌ Feruloyl-CoA + S-Adenosyl-homocysteine + H+ in the cytosol. Caffeoyl-CoA O-methyltransferase (EC 2.1.1.104), encoded by bce:BC4378.
- Pyruvate + Acetaldehyde ⇌ 4-Hydroxy-2-oxovalerate in the cytosol. 4-Hydroxy-2-Oxopentanoate Pyruvate-Lyase (Acetaldehyde-Forming) (EC 4.1.3.39), no gene assigned.
- D-Phenylalanine + 2-Oxoglutarate ⇌ Phenylpyruvate + D-Glutamate in the cytosol. D-Phenylalanine:2-oxoglutarate aminotransferase (EC 2.6.1.21), encoded by lmn:LM5578_1766.
- L-Glutamate + Phenylpyruvate ⇌ 2-Oxoglutarate + L-Phenylalanine in the cytosol. Phenylalanine Transaminase (EC 2.6.1.1, 2.6.1.5, 2.6.1.57), encoded by pfu:PF0522 or lmn:LM5578_2098 or lmn:LM5578_2126 or mdv:C5Q96_00430.
- O2 + L-Phenylalanine → 2-Phenylacetamide + H2O + CO2 in the cytosol. L-Phenylalanine:oxygen 2-oxidoreductase (decarboxylating) (EC 1.11.1.21, 1.11.1.7, 1.13.12.9), no gene assigned.
- 2-Phenylacetamide + H2O + H+ ⇌ NH3 + PACT in the cytosol. 2-phenylacetamide amidohydrolase (EC 3.5.1.4), encoded by vei:Veis_0353 or fbt:D770_25305 or lmt:LMRG_02147 or lagg:B0E33_10030 or lmos:LMOSLCC7179_0825.
- PACT + ATP + CoA → Phenylacetyl-CoA + PPi + AMP + 2 H+ in the cytosol. Phenylacetate-Coa Ligase (EC 6.2.1.30), encoded by dba:Dbac_1405 or dalk:DSCA_28400.
- 2 Chinone + H2O + Phenylacetyl-CoA ⇌ Phenylglyoxylyl-CoA + 2 Quinol in the cytosol. phenylacetyl-CoA:quinone oxidoreductase (EC 1.17.5.1), encoded by aza:AZKH_2905.
- H2O + Phenylglyoxylyl-CoA → Benzoylformate + CoA + H+ in the cytosol. phenylglyoxylyl-CoA hydrolase (EC 3.1.2.25), encoded by aza:AZKH_2905.

Genes: lmn:LM5578_1766, dex:HWD60_13890, pao:Pat9b_5808, alf:CFBP5473_01415, lmt:LMRG_01332, lmn:LM5578_1252, dba:Dbac_1405, dalk:DSCA_28400, pfu:PF0522, lmn:LM5578_2098, lmn:LM5578_2126, mdv:C5Q96_00430, aza:AZKH_2905, amo:Anamo_0184, tep:TepRe1_1798, vei:Veis_0353, fbt:D770_25305, lmt:LMRG_02147, lagg:B0E33_10030, lmos:LMOSLCC7179_0825, bce:BC4378

Subsystem: Phenylalanine metabolism